One subsystem of Path2Models BMID000000141224, a genome-scale metabolic model of Sinorhizobium medicae (strain WSM419): 6 reactions and 19 genes.
The model assigns no subsystems; reactions are grouped by the KEGG pathway of their KEGG reaction, so a group may be only a fragment of its pathway. Arrows are two-way because the pipeline did not curate directions.

- H2O + L-alanine zwitterion + NAD(+) ⇌ H(+) + NADH(2-) + NH4(+) + pyruvate in the intracellular. L-Alanine:NAD+ oxidoreductase (deaminating) (EC 1.4.1.1), encoded by Smed_1368 or Smed_5312 or MetaCyc_GJAL_1393_MONOMER.
- H2O + NAD(+) + L-glutamate ⇌ H(+) + NADH(2-) + NH4(+) + 2-oxoglutarate in the intracellular. L-glutamate:NAD+ oxidoreductase (deaminating) (EC 1.4.1.2, 1.4.1.3, 1.4.1.4), encoded by Smed_3187 or Smed_2233 or Smed_2360 or Smed_2710 or Smed_2711 or Smed_3160 or MetaCyc_GJAL_3239_MONOMER.
- CoA + acetyl phosphate(2-) ⇌ acetyl-CoA(4-) + phosphate in the intracellular. acetyl-CoA:phosphate acetyltransferase (EC 2.3.1.8), encoded by Smed_4674 or Smed_4869 or MetaCyc_GJAL_4736_MONOMER or MetaCyc_GJAL_4931_MONOMER.
- acetyl phosphate(2-) + HSO(3)(-) ⇌ sulfoacetaldehyde + phosphate in the intracellular. acetyl-phosphate:sulfite S-acetyltransferase (acyl-phosphate hydrolysing, 2-oxoethyl-forming) (EC 2.3.3.15), encoded by Smed_4867 or MetaCyc_GJAL_4929_MONOMER.
- taurine + (5-L-Glutamyl)-peptide ⇌ a peptide + 5-Glutamyl-taurine in the intracellular. (5-L-glutamyl)-peptide:taurine 5-glutamyltransferase (EC 2.3.2.2), encoded by Smed_4199.
- acetyl phosphate(2-) + ADP ⇌ acetate + ATP in the intracellular. ATP:acetate phosphotransferase (EC 2.7.2.1, 2.7.2.15), encoded by Smed_4675 or MetaCyc_GJAL_4737_MONOMER.

Genes: Smed_1368, Smed_5312, MetaCyc_GJAL_1393_MONOMER, Smed_3187, Smed_2233, Smed_2360, Smed_2710, Smed_2711, Smed_3160, MetaCyc_GJAL_3239_MONOMER, Smed_4674, Smed_4869, MetaCyc_GJAL_4736_MONOMER, MetaCyc_GJAL_4931_MONOMER, Smed_4867, MetaCyc_GJAL_4929_MONOMER, Smed_4199, Smed_4675, MetaCyc_GJAL_4737_MONOMER

Subsystem: Taurine and hypotaurine metabolism